Galactose metabolism in Acinetobacter pittii TG6411
Subsystem of AGORA2 Acinetobacter pittii TG6411, a genome-scale metabolic model of Acinetobacter pittii TG6411, version 2.01. It holds 4 reactions and 6 genes.

- 2-Dehydro-3-deoxy-D-galactonate 6-phosphate <-> Glyceraldehyde 3-phosphate + Pyruvate in the cytosol. 2-dehydro-3-deoxy-6-phosphogalactonate aldolase (EC 4.1.2.21), encoded by WP_000338783.1 or B801_RS0100745.
- D-Glucose 1-phosphate + H+ + UTP <-> Diphosphate + UDPglucose in the cytosol. UTP-Glucose-1-Phosphate Uridylyltransferase (EC 2.7.7.9), encoded by WP_002120835.1 or B801_RS0117045.
- UDPglucose <-> UDP-D-galactose(2-) in the cytosol. UDPglucose 4-Epimerase (EC 5.1.3.2), encoded by B801_RS0104995.
- 1,4-Lactone + H2O <-> 4-Hydroxyacid + H+ in the cytosol. 1,4-Lactone hydroxyacylhydrolase, encoded by WP_002120328.1.

Genes: WP_000338783.1, B801_RS0100745, WP_002120835.1, B801_RS0117045, WP_002120328.1, B801_RS0104995